One subsystem of AGORA2 Staphylococcus aureus M0580, a genome-scale metabolic model of Staphylococcus aureus M0580, version 2.01: 4 reactions and 3 genes.

reaction | equation | compartment | EC | gene rule | PMID
5-aminosalicylic acid acetylation | 5-Aminosalicylic Acid (Mesalamine) [extracellular space] + Acetyl-CoA [cytosol] -> N-Acetyl-5-Aminosalicylic Acid [extracellular space] + Coenzyme A [cytosol] | several | - | 1158688.3.1812_49.peg | -
Glycerone Phosphate Phosphohydrolase (Fostamatinib) | O2 [extracellular space] + R788 (Fostamatinib) [extracellular space] -> Carbon dioxide [extracellular space] + proton [cytosol] + hydrogenphosphate [cytosol] + R406 [extracellular space] | several | - | 1158688.3.1741.peg | -
Cytidine Deaminase (Gemcitabine) | Gemcitabine + Water + proton -> 2,2-Difluorodeoxyuridine + Ammonium | cytosol | - | 1158688.3.654.peg | -
5-aminosalicylic acid acetylation | Acetyl-CoA [cytosol] + Isoniazid [extracellular space] <-> N-Acetylisoniazid [extracellular space] + Coenzyme A [cytosol] | several | - | 1158688.3.1812_49.peg | -

Subsystem: Drug metabolism